Valine, leucine and isoleucine degradation in Lachnospiraceae bacterium 1_4_56FAA
Subsystem of 658655.0 (lanl/friendlyNets), a genome-scale metabolic model of Lachnospiraceae bacterium 1_4_56FAA. It holds 4 reactions and 2 genes.
The model file names no subsystems; reactions are grouped by the subsystem or pathway that their identifiers have in BiGG, VMH, KEGG or MetaCyc, so a group may be only a fragment of its pathway.

1. Propanoyl-CoA:carbon-dioxide ligase (ADP-forming), EC 6.4.1.3
   Propionyl-CoA + ATP + H2CO3 → D-methylmalonyl-CoA + ADP + Phosphate + H+  (cytosol)
   Genes: EGN33610.1

2. L-Isoleucine:2-oxoglutarate aminotransferase, EC 2.6.1.42
   L-Isoleucine + 2-Oxoglutarate ⇌ 3MOP + L-Glutamate  (cytosol)
   Genes: EGN35503.1

3. L-Valine:2-oxoglutarate aminotransferase, EC 2.6.1.42, 2.6.1.6
   L-Valine + 2-Oxoglutarate ⇌ L-Glutamate + 3-Methyl-2-oxobutanoate  (cytosol)
   Genes: EGN35503.1

4. L-Leucine:2-oxoglutarate aminotransferase, EC 2.6.1.42, 2.6.1.6, 2.6.1.67
   2-Oxoglutarate + L-Leucine ⇌ 4MOP + L-Glutamate  (cytosol)
   Genes: EGN35503.1